One subsystem of model (C-CoMP-STC/GEM-mit1002), a genome-scale metabolic model of an organism or community that the file does not name: 6 reactions and 3 genes.
The model file names no subsystems; reactions are grouped by the subsystem or pathway that their identifiers have in BiGG, VMH, KEGG or MetaCyc, so a group may be only a fragment of its pathway.

reaction | equation | compartment | EC | gene rule | PMID
3-Hydroxy-L-kynurenine hydrolase | H2O + 3-Hydroxy-L-kynurenine => L-Alanine + H+ + 3-Hydroxyanthranilate | cytosol | 3.7.1.3 | GCF_001077695.1_assembly_NZ_JXRW01000008.1_64_CDS | -
L-Kynurenine hydrolase | H2O + L-Kynurenine <=> L-Alanine + H+ + Anthranilate | cytosol | 3.7.1.3 | GCF_001077695.1_assembly_NZ_JXRW01000008.1_64_CDS | -
rxn02989 | 2-Amino-3-carboxymuconate semialdehyde => H2O + Quinolinate | cytosol | - | - | -
Indole-3-acetamide amidohydrolase | H2O + Indole-3-acetamide => NH3 + Indoleacetate | cytosol | 3.5.1.4 | GCF_001077695.1_assembly_NZ_JXRW01000001.1_55_CDS | -
L-tryptophan:oxygen 2,3-oxidoreductase (decyclizing) | O2 + L-Tryptophan => N-Formylkynurenine | cytosol | 1.13.11.11, 1.13.11.52 | GCF_001077695.1_assembly_NZ_JXRW01000024.1_33_CDS | -
2-oxoadipate dehydrogenase complex | CoA + 2-Oxoadipate + H+ + NAD => NADH + Glutaryl-CoA + CO2 | cytosol | 1.8.1.4, 1.2.4.2, 2.3.1.61 | - | -

Subsystem: Tryptophan metabolism